Pathway: Galactose metabolism - Yersinia pestis PBM19
KEGG pathway ypw00052
Organism: Yersinia pestis PBM19 (Prokaryotes > Bacteria > Enterobacteria > Yersinia)
Derived from the reference map by orthology, which does not show that the pathway is active here.
Class: Metabolism > Carbohydrate metabolism

Galactose degradation, Leloir pathway, galactose => alpha-D-glucose-1P (module M00632, complete in this genome)
(1) D-Galactose <=> alpha-D-Galactose (R10619, EC 5.1.3.3). Catalysed by aldose 1-epimerase: galM (CH59_711).
(2) alpha-D-Galactose => alpha-D-Galactose 1-phosphate. ATP + alpha-D-Galactose <=> ADP + alpha-D-Galactose 1-phosphate (R01092, EC 2.7.1.6). Catalysed by galactokinase: galK (CH59_709).
(3) alpha-D-Galactose 1-phosphate + UDP-glucose <=> UDP-alpha-D-galactose + D-Glucose 1-phosphate. UDP-glucose + alpha-D-Galactose 1-phosphate <=> D-Glucose 1-phosphate + UDP-alpha-D-galactose (R00955, EC 2.7.7.12). Catalysed by UDPglucose--hexose-1-phosphate uridylyltransferase: galT (CH59_708).
(4) UDP-alpha-D-galactose <=> UDP-glucose. UDP-glucose <=> UDP-alpha-D-galactose (R00291, EC 5.1.3.2). Catalysed by UDP-glucose 4-epimerase: galE (CH59_707).

Further reactions
  D-Tagatose 6-phosphate <=> D-Tagatose 1,6-bisphosphate. D-Tagatose 6-phosphate + ATP <=> D-Tagatose 1,6-bisphosphate + ADP (R03236, EC 2.7.1.11). Catalysed by 6-phosphofructokinase 1: pfkA (CH59_2171).
  D-Tagatose 1,6-bisphosphate <=> Glycerone phosphate + D-Glyceraldehyde 3-phosphate (R01069, EC 4.1.2.40). Catalysed by tagatose 1,6-diphosphate aldolase GatY/KbaY: CH59_1023; D-tagatose-1,6-bisphosphate aldolase subunit GatZ/KbaZ: CH59_1035.
  D-Tagatose 6-phosphate <=> D-Tagatose 1,6-bisphosphate. CTP + D-Tagatose 6-phosphate <=> CDP + D-Tagatose 1,6-bisphosphate (R03237, EC 2.7.1.11). Catalysed by 6-phosphofructokinase 1: pfkA.
  D-Tagatose 6-phosphate <=> D-Tagatose 1,6-bisphosphate. UTP + D-Tagatose 6-phosphate <=> UDP + D-Tagatose 1,6-bisphosphate (R03238, EC 2.7.1.11). Catalysed by 6-phosphofructokinase 1: pfkA.
  D-Tagatose 6-phosphate <=> D-Tagatose 1,6-bisphosphate. ITP + D-Tagatose 6-phosphate <=> IDP + D-Tagatose 1,6-bisphosphate (R03239, EC 2.7.1.11). Catalysed by 6-phosphofructokinase 1: pfkA.
  Lactose => alpha-D-Glucose + D-Galactose. Lactose + H2O <=> alpha-D-Glucose + D-Galactose (R01678, EC 3.2.1.23). Catalysed by beta-galactosidase: lacZ (CH59_183).
  alpha-D-Glucose <=> alpha-D-Glucose 6-phosphate. ATP + alpha-D-Glucose <=> ADP + alpha-D-Glucose 6-phosphate (R01786, EC 2.7.1.2). Catalysed by glucokinase: glk (CH59_3099).
  Galactan => D-Galactose. Galactan + H2O <=> D-Galactose + Galactan (R01105, EC 3.2.1.23). Catalysed by beta-galactosidase: lacZ; beta-galactosidase: CH59_1014.
  alpha-D-Galactosyl-(1->3)-1D-myo-inositol <=> D-Galactose + myo-Inositol. alpha-D-Galactosyl-(1->3)-1D-myo-inositol + H2O <=> myo-Inositol + D-Galactose (R01194, EC 3.2.1.22). Catalysed by alpha-galactosidase: rafA (CH59_270).
  Raffinose => Sucrose. Raffinose + H2O <=> D-Galactose + Sucrose (R01103, EC 3.2.1.22). Catalysed by alpha-galactosidase: rafA.
  Sucrose => D-Glucose + D-Fructose. Sucrose + H2O <=> D-Fructose + D-Glucose (R00801, EC 3.2.1.20). Catalysed by alpha-glucosidase: CH59_2861, CH59_1018.
  Melibiose => D-Galactose + D-Glucose. Melibiose + H2O <=> D-Galactose + D-Glucose (R01101, EC 3.2.1.22). Catalysed by alpha-galactosidase: rafA.
  Stachyose => D-Galactose + Raffinose. Stachyose + H2O <=> Raffinose + D-Galactose (R03634, EC 3.2.1.22). Catalysed by alpha-galactosidase: rafA.
  D-Gal alpha 1->6D-Gal alpha 1->6D-Glucose => Melibiose + D-Galactose. D-Gal alpha 1->6D-Gal alpha 1->6D-Glucose + H2O <=> D-Galactose + Melibiose (R05549, EC 3.2.1.22). Catalysed by alpha-galactosidase: rafA.
  D-Glucose 1-phosphate <=> UDP-glucose. UTP + D-Glucose 1-phosphate <=> Diphosphate + UDP-glucose (R00289, EC 2.7.7.9). Catalysed by UTP--glucose-1-phosphate uridylyltransferase: galU (CH59_298), galU (CH59_299).
  D-Glucose 1-phosphate <=> alpha-D-Glucose 6-phosphate (R00959, EC 5.4.2.2). Catalysed by phosphoglucomutase: pgm (CH59_3566).
  3-beta-D-Galactosyl-sn-glycerol <=> Glycerol + D-Galactose. 3-beta-D-Galactosyl-sn-glycerol + H2O <=> D-Galactose + Glycerol (R01104, EC 3.2.1.22). Catalysed by alpha-galactosidase: rafA.
  Epimelibiose <=> D-Mannose + D-Galactose. Epimelibiose + H2O <=> D-Mannose + D-Galactose (R01329, EC 3.2.1.22). Catalysed by alpha-galactosidase: rafA.
  Melibiitol <=> D-Sorbitol + D-Galactose. Melibiitol + H2O <=> D-Sorbitol + D-Galactose (R02926, EC 3.2.1.22). Catalysed by alpha-galactosidase: rafA.
  N-Acetyl-D-galactosamine => N-Acetyl-D-galactosamine 6-phosphate. N-Acetyl-D-galactosamine + Protein N(pi)-phospho-L-histidine <=> N-Acetyl-D-galactosamine 6-phosphate + Protein histidine (R08366, EC 2.7.1.-). Catalysed by N-acetylgalactosamine PTS system EIIA component: CH59_1030; N-acetylgalactosamine PTS system EIIB component: CH59_1033; N-acetylgalactosamine PTS system EIIC component: CH59_1032; N-acetylgalactosamine PTS system EIID component: CH59_1031.
  N-Acetyl-D-galactosamine 6-phosphate => D-Galactosamine 6-phosphate. N-Acetyl-D-galactosamine 6-phosphate + H2O <=> D-Galactosamine 6-phosphate + Acetate (R05168, EC 3.5.1.-). Catalysed by N-acetylgalactosamine-6-phosphate deacetylase: nagA (CH59_1029).
  D-Galactosamine 6-phosphate => D-Tagatose 6-phosphate. D-Galactosamine 6-phosphate + H2O <=> D-Tagatose 6-phosphate + Ammonia (R08365, EC 3.5.99.-). Catalysed by D-galactosamine 6-phosphate deaminase/isomerase: CH59_1034.
  D-Galactosamine => D-Galactosamine 6-phosphate. D-Galactosamine + Protein N(pi)-phospho-L-histidine <=> D-Galactosamine 6-phosphate + Protein histidine (R08367, EC 2.7.1.-). Catalysed by N-acetylgalactosamine PTS system EIIA component: CH59_1030.

Modules complete in this genome
  Galactose degradation, Leloir pathway, galactose => alpha-D-glucose-1P (M00632)
  UDP-Gal biosynthesis, Gal => UDP-Gal (M00554)
